Valine, leucine and isoleucine degradation - Streptococcus pyogenes A20 (serotype M1)
KEGG pathway spya00280
Organism: Streptococcus pyogenes A20 (serotype M1) (Prokaryotes > Bacteria > Bacilli > Streptococcus)
The steps and any description are KEGG's general ones. This genome's genes are matched to them by orthology.
Class: Metabolism > Amino acid metabolism

Reactions:
* L-Leucine <=> 4-Methyl-2-oxopentanoate. L-Leucine + 2-Oxoglutarate <=> 4-Methyl-2-oxopentanoate + L-Glutamate (R01090, EC 2.6.1.42). Catalysed by branched-chain amino acid aminotransferase: ilvE (A20_0755).
* Enzyme N6-(dihydrolipoyl)lysine => Enzyme N6-(lipoyl)lysine. Enzyme N6-(dihydrolipoyl)lysine + NAD+ <=> Enzyme N6-(lipoyl)lysine + NADH + H+ (R07618, EC 1.8.1.4). Catalysed by dihydrolipoyl dehydrogenase: lpdA (A20_0797).
* Acetyl-CoA <=> Acetoacetyl-CoA. 2 Acetyl-CoA <=> CoA + Acetoacetyl-CoA (R00238, EC 2.3.1.9). Catalysed by acetyl-CoA C-acetyltransferase: thlA (A20_0168), fadA (A20_0477), thlA (A20_1387).
* Acetyl-CoA + Acetoacetyl-CoA => (S)-3-Hydroxy-3-methylglutaryl-CoA. (S)-3-Hydroxy-3-methylglutaryl-CoA + CoA <=> Acetyl-CoA + H2O + Acetoacetyl-CoA (R01978, EC 2.3.3.10). Catalysed by hydroxymethylglutaryl-CoA synthase: A20_0728c.
* L-Valine <=> 3-Methyl-2-oxobutanoic acid. L-Valine + 2-Oxoglutarate <=> 3-Methyl-2-oxobutanoic acid + L-Glutamate (R01214, EC 2.6.1.42). Catalysed by branched-chain amino acid aminotransferase: ilvE.
* L-Isoleucine <=> (S)-3-Methyl-2-oxopentanoic acid. L-Isoleucine + 2-Oxoglutarate <=> (S)-3-Methyl-2-oxopentanoic acid + L-Glutamate (R02199, EC 2.6.1.42). Catalysed by branched-chain amino acid aminotransferase: ilvE.
